Propanoate metabolism - Pseudomonas chlororaphis PCL1606
KEGG pathway pcz00640
Organism: Pseudomonas chlororaphis PCL1606 (Prokaryotes > Bacteria > other Gammaproteobacteria > Pseudomonas)
The steps and any description are KEGG's general ones. This genome's genes are matched to them by orthology.
Only part of this genome's gene assignments is listed here.
Class: Metabolism > Carbohydrate metabolism

Reactions:
Propanoyl-CoA <=> Propenoyl-CoA. Electron-transferring flavoprotein + Propanoyl-CoA <=> Reduced electron-transferring flavoprotein + Propenoyl-CoA (R04432, EC 1.3.8.1). Catalysed by butyryl-CoA dehydrogenase: PCL1606_30910.
Propenoyl-CoA <=> 3-Hydroxypropionyl-CoA. 3-Hydroxypropionyl-CoA <=> Propenoyl-CoA + H2O (R03045, EC 4.2.1.17). Catalysed by enoyl-CoA hydratase: PCL1606_30900, PCL1606_31540, PCL1606_57070; 3-hydroxyacyl-CoA dehydrogenase / enoyl-CoA hydratase / 3-hydroxybutyryl-CoA epimerase: PCL1606_41990; 3-hydroxyacyl-CoA dehydrogenase / enoyl-CoA hydratase / 3-hydroxybutyryl-CoA epimerase / enoyl-CoA isomerase: PCL1606_40950.
3-Oxopropanoate => Acetyl-CoA. 3-Oxopropanoate + CoA + NAD+ <=> Acetyl-CoA + CO2 + NADH + H+ (R00705, EC 1.2.1.18, 1.2.1.27). Catalysed by malonate-semialdehyde dehydrogenase (acetylating) / methylmalonate-semialdehyde dehydrogenase: PCL1606_36190, PCL1606_53430, PCL1606_53570.
3-Oxopropanoate => Acetyl-CoA. 3-Oxopropanoate + CoA + NADP+ <=> Acetyl-CoA + CO2 + NADPH + H+ (R00706, EC 1.2.1.18). Catalysed by malonate-semialdehyde dehydrogenase (acetylating) / methylmalonate-semialdehyde dehydrogenase: PCL1606_36190, PCL1606_53430, PCL1606_53570.
Oxaloacetate + Propanoyl-CoA <=> 2-Methylcitrate. 2-Methylcitrate + CoA <=> Propanoyl-CoA + Oxaloacetate + H2O (R00931, EC 2.3.3.5). Catalysed by 2-methylcitrate synthase: PCL1606_41770.
2-Methylcitrate => 2-Methyl-trans-aconitate. 2-Methylcitrate <=> 2-Methyl-trans-aconitate + H2O (R11263, EC 4.2.1.117). Catalysed by 2-methylcitrate dehydratase (2-methyl-trans-aconitate forming): PCL1606_41760.
(Z)-But-2-ene-1,2,3-tricarboxylate <=> (2S,3R)-3-Hydroxybutane-1,2,3-tricarboxylate. (2S,3R)-3-Hydroxybutane-1,2,3-tricarboxylate <=> (Z)-But-2-ene-1,2,3-tricarboxylate + H2O (R04425, EC 4.2.1.99). Catalysed by aconitate hydratase 2 / 2-methylisocitrate dehydratase: PCL1606_35570.
(2S,3R)-3-Hydroxybutane-1,2,3-tricarboxylate <=> Succinate. (2S,3R)-3-Hydroxybutane-1,2,3-tricarboxylate <=> Pyruvate + Succinate (R00409, EC 4.1.3.30). Catalysed by isocitrate/methylisocitrate lyase: PCL1606_23560; methylisocitrate lyase: PCL1606_41780.
Propanoyl-CoA <=> Propionyladenylate. Propionyladenylate + CoA <=> AMP + Propanoyl-CoA (R00926, EC 6.2.1.1). Catalysed by acetyl-CoA synthetase: PCL1606_09880, PCL1606_16590, PCL1606_30950.
Propionyladenylate <=> Propanoate. ATP + Propanoate <=> Diphosphate + Propionyladenylate (R01354, EC 6.2.1.1). Catalysed by acetyl-CoA synthetase: PCL1606_09880, PCL1606_16590, PCL1606_30950.
Propanoate <=> Propanoyl-CoA. ATP + Propanoate + CoA <=> ADP + Orthophosphate + Propanoyl-CoA (R00920, EC 6.2.1.13). Catalysed by acetate---CoA ligase (ADP-forming): PCL1606_34620.
Propanoyl phosphate <=> Propanoyl-CoA. Propanoyl-CoA + Orthophosphate <=> Propanoyl phosphate + CoA (R00921, EC 2.3.1.8). Catalysed by phosphate acetyltransferase: PCL1606_51550.
Thiamin diphosphate + 2-Oxobutanoate => 2-(alpha-Hydroxypropyl)thiamine diphosphate. 2-Oxobutanoate + Thiamin diphosphate <=> 2-(alpha-Hydroxypropyl)thiamine diphosphate + CO2 (R10996, EC 1.2.4.4). Catalysed by 2-oxoisovalerate dehydrogenase E1 component subunit alpha: PCL1606_36740, PCL1606_51200; 2-oxoisovalerate dehydrogenase E1 component subunit beta: PCL1606_36750, PCL1606_51190.
2-(alpha-Hydroxypropyl)thiamine diphosphate + Enzyme N6-(lipoyl)lysine <=> Enzyme N6-(S-propyldihydrolipoyl)lysine + Thiamin diphosphate (R10997, EC 1.2.4.4). Catalysed by 2-oxoisovalerate dehydrogenase E1 component subunit alpha: PCL1606_36740, PCL1606_51200; 2-oxoisovalerate dehydrogenase E1 component subunit beta: PCL1606_36750, PCL1606_51190.
Enzyme N6-(S-propyldihydrolipoyl)lysine => Enzyme N6-(dihydrolipoyl)lysine + Propanoyl-CoA. Propanoyl-CoA + Enzyme N6-(dihydrolipoyl)lysine <=> CoA + Enzyme N6-(S-propyldihydrolipoyl)lysine (R10998, EC 2.3.1.168). Catalysed by 2-oxoisovalerate dehydrogenase E2 component (dihydrolipoyl transacylase): PCL1606_36760, PCL1606_51180.
Enzyme N6-(dihydrolipoyl)lysine => Enzyme N6-(lipoyl)lysine. Enzyme N6-(dihydrolipoyl)lysine + NAD+ <=> Enzyme N6-(lipoyl)lysine + NADH + H+ (R07618, EC 1.8.1.4). Catalysed by dihydrolipoyl dehydrogenase: PCL1606_00200, PCL1606_36770, PCL1606_43770.
3-Oxopropanoate <=> beta-Alanine. L-Alanine + 3-Oxopropanoate <=> Pyruvate + beta-Alanine (R00907, EC 2.6.1.18). Catalysed by beta-alanine--pyruvate transaminase: PCL1606_53580.
beta-Alanine <=> 3-Oxopropanoate. beta-Alanine + 2-Oxoglutarate <=> 3-Oxopropanoate + L-Glutamate (R00908, EC 2.6.1.19). Catalysed by 4-aminobutyrate aminotransferase / (S)-3-amino-2-methylpropionate transaminase / 5-aminovalerate transaminase: PCL1606_13660.
Acetyl-CoA => Malonyl-CoA. ATP + Acetyl-CoA + HCO3- <=> ADP + Orthophosphate + Malonyl-CoA (R00742, EC 6.4.1.2). Catalysed by acetyl-CoA carboxylase, biotin carboxylase subunit: PCL1606_54220; acetyl-CoA carboxylase carboxyl transferase subunit alpha: PCL1606_49090; acetyl-CoA carboxylase carboxyl transferase subunit beta: PCL1606_39800.
(S)-Methylmalonate semialdehyde => Propanoyl-CoA. (S)-Methylmalonate semialdehyde + CoA + NAD+ <=> Propanoyl-CoA + CO2 + NADH + H+ (R00935, EC 1.2.1.27). Catalysed by malonate-semialdehyde dehydrogenase (acetylating) / methylmalonate-semialdehyde dehydrogenase: PCL1606_36190, PCL1606_53430, PCL1606_53570.
Succinate <=> Succinyl-CoA. ATP + Succinate + CoA <=> ADP + Orthophosphate + Succinyl-CoA (R00405, EC 6.2.1.5). Catalysed by succinyl-CoA synthetase alpha subunit: PCL1606_43750; succinyl-CoA synthetase beta subunit: PCL1606_43760.

Modules complete in this genome:
Methylcitrate cycle (M00982)
